One subsystem of 88431.0 (lanl/friendlyNets), a genome-scale metabolic model of Dorea longicatena: 14 reactions and 14 genes.
The model file names no subsystems; reactions are grouped by the subsystem or pathway that their identifiers have in BiGG, VMH, KEGG or MetaCyc, so a group may be only a fragment of its pathway.

reaction | equation | compartment | EC | gene rule | PMID
N-Acetylneuraminate pyruvate-lyase (N-acetyl-D-mannosamine-forming) | Neu5Ac ⇌ N-Acetyl-D-mannosamine + Pyruvate | cytosol | 2.7.1.59, 4.1.3.3, 4.2.1.66 | WP_028087690.1 or NQ508_RS09985 [WP_006427785.1] | -
ATP:N-acyl-D-mannosamine 6-phosphotransferase | ATP + N-Acetyl-D-mannosamine → N-Acetylmannosamine 6-phosphate + ADP + H+ | cytosol | 2.7.1.60 | WP_055195249.1 or WP_253584025.1 | -
N-Acetyl-D-glucosamine 6-phosphate 2-epimerase | N-Acetyl-D-glucosamine 6-phosphate ⇌ N-Acetylmannosamine 6-phosphate | cytosol | 5.1.3.9 | WP_173791031.1 | -
UDP-N-acetylmuramate:NADP+ oxidoreductase | NADP + UDP-MurNAc ⇌ UDP-N-acetylglucosamine enolpyruvate + NADPH + H+ | cytosol | 1.1.1.158, 1.3.1.98 | WP_055281908.1 | -
Acetyl-CoA:D-glucosamine-1-phosphate N-acetyltransferase | D-Glucosamine1-phosphate + Acetyl-CoA → N-Acetyl-D-glucosamine1-phosphate + CoA + H+ | cytosol | 2.3.1.157 | WP_253583427.1 | -
UTP:N-acetyl-alpha-D-glucosamine-1-phosphate uridylyltransferase | UTP + N-Acetyl-D-glucosamine1-phosphate → PPi + UDP-N-acetylglucosamine | cytosol | 2.7.7.23 | WP_253583427.1 | -
UDP-N-acetyl-D-glucosamine 2-epimerase | H2O + UDP-N-acetylglucosamine → UDP + N-Acetyl-D-mannosamine | cytosol | 3.2.1.183, 5.1.3.14 | WP_253584001.1 | -
UDP-N-acetyl-D-glucosamine 2-epimerase | UDP-N-acetylglucosamine ⇌ UDP-N-acetyl-D-mannosamine | cytosol | 5.1.3.14 | WP_253584001.1 | -
Phosphoenolpyruvate:UDP-N-acetyl-D-glucosamine 1-carboxyvinyl-transferase | UDP-N-acetylglucosamine + Phosphoenolpyruvate → Phosphate + UDP-N-acetylglucosamine enolpyruvate | cytosol | 2.5.1.7 | WP_117597575.1 | -
UDP-N-acetyl-D-glucosamine 4-epimerase | UDP-N-acetylglucosamine → UDP-N-acetyl-D-galactosamine | cytosol | 5.1.3.2, 5.1.3.7 | - | -
ATP:N-acetyl-D-glucosamine 6-phosphotransferase | N-Acetyl-D-glucosamine + ATP → ADP + H+ + N-Acetyl-D-glucosamine 6-phosphate | cytosol | 2.7.1.59 | WP_117597941.1 | -
N-Acetyl-D-glucosamine-6-phosphate amidohydrolase | N-Acetyl-D-glucosamine 6-phosphate + H2O ⇌ Acetate + D-Glucosamine phosphate | cytosol | 3.5.1.25 | WP_055284297.1 | -
D-glucosamine-6-phosphate aminohydrolase (ketol isomerizing) | H2O + D-Glucosamine phosphate → NH3 + D-fructose-6-phosphate | cytosol | 3.5.99.6 | WP_055284301.1 or WP_022415243.1 | -
D-Glucosamine 1-phosphate 1,6-phosphomutase | D-Glucosamine1-phosphate ⇌ D-Glucosamine phosphate | cytosol | 5.4.2.10 | WP_055281955.1 | -

Subsystem: Amino sugar and nucleotide sugar metabolism